sulfate activation for sulfonation in Enterobacter hormaechei
Subsystem of Enterobacter-Hormaechei (paromita98/RECONSTRUCTION-OF-GENOME-SCALE-METABOLIC-MODEL), a genome-scale metabolic model of Enterobacter hormaechei. It holds 4 reactions and 3 genes.

reaction | equation | compartment | EC | gene rule | PMID
ATP:sulfate adenylyltransferase | ATP + Sulfate <=> PPi + APS | cytosol | 2.7.7.4 | NZ_CP035385_1_3696504_3695083 and NZ_CP035385_1_3697422_3696517 | -
ATP:adenylylsulfate 3'-phosphotransferase | ATP + APS => H+ + ADP + 3-phosphoadenylylsulfate | cytosol | 2.7.1.25 | NZ_CP035385_1_3695080_3694478 | -
ATP:selenate adenylyltransferase | ATP + Selenate => PPi + H+ + Adenylylselenate | cytosol | 2.7.7.4 | NZ_CP035385_1_3696504_3695083 and NZ_CP035385_1_3697422_3696517 | -
ATP:adenylylsulfate 3'-phosphotransferase | ATP + Adenylylselenate => H+ + ADP + 3'-Phosphoadenylylselenate | cytosol | 2.7.1.25 | NZ_CP035385_1_3695080_3694478 | -

Genes: NZ_CP035385_1_3695080_3694478, NZ_CP035385_1_3696504_3695083, NZ_CP035385_1_3697422_3696517